A KEGG organism pathway
Organism: Arthrobacter sp. Hiyo8 (Prokaryotes > Bacteria > Actinomycetota > Arthrobacter)
Genes are placed on KEGG's reference pathway by orthology. The organism may not use every step.

## Reactions
UDP-glucose => UDP-glucuronate. UDP-glucose + H2O + 2 NAD+ <=> UDP-glucuronate + 2 NADH + 2 H+ (R00286, EC 1.1.1.22). Catalysed by UDPglucose 6-dehydrogenase: AHiyo8_19270.
L-Ribulose 5-phosphate <=> D-Xylulose 5-phosphate (R05850, EC 5.1.3.4). Catalysed by L-ribulose-5-phosphate 4-epimerase: AHiyo8_05740.
L-Galactose => L-Galactono-1,4-lactone. L-Galactose + NAD+ <=> L-Galactono-1,4-lactone + NADH + H+ (R07675, EC 1.1.1.122). Catalysed by D-threo-aldose 1-dehydrogenase: AHiyo8_02940, AHiyo8_38610.

Name of this pathway: Ascorbate and aldarate metabolism - Arthrobacter sp. Hiyo8
KEGG pathway arh00053
Class: Metabolism > Carbohydrate metabolism
